target_model_Cluster29_nrps (kaist-sbml/gem): Tyrosine metabolism
Organism: an organism or community that the file does not name
11 reactions and 6 genes.

reaction | equation | compartment | EC | gene rule | PMID
R03868: 3-Maleylpyruvate cis-trans-isomerase | Maleylpyruvate <=> 3-Fumarylpyruvate | cytoplasm | - | SVEN_RS07800 | -
R01364: 4-fumarylacetoacetate fumarylhydrolase | 4-Fumarylacetoacetate + H2O <=> H+ + Acetoacetate + Fumarate | cytoplasm | - | SVEN_RS21245 | -
R04379: 5-Carboxymethyl-2-hydroxymuconate delta2,delta4-2-oxo,delta3-isomerase | 5-Carboxymethyl-2-hydroxymuconate <=> 5-Carboxy-2-oxohept-3-enedioate | cytoplasm | - | SVEN_RS25985 | -
R04884: 5,6-dihydroxyindole:oxygen oxidoreductase | 2 Indole-5,6-quinone + 2 H2O <=> 2 5,6-Dihydroxyindole + O2 | cytoplasm | - | SVEN_RS33880 | -
R04880: 3,4-dihydroxyphenylethyleneglycol:NAD+ oxidoreductase | 3,4-dihydroxyphenylethyleneglycol + NAD+ <=> H+ + 3,4-dihydroxymandelaldehyde + NADH | cytoplasm | - | SVEN_RS09820 | -
R00736: L-tyrosine carboxy-lyase (tyramine-forming) | H+ + L-Tyrosine <=> CO2 + tyramine | cytoplasm | - | SVEN_RS03080 | -
R00731: L-Tyrosine:oxygen oxidoreductase | L-dopa zwitterion + H2O <=> O2 + L-Tyrosine | cytoplasm | - | SVEN_RS33880 | -
R02078: L-Tyrosine,L-dopa:oxygen oxidoreductase | O2 + L-Tyrosine <=> L-dopa zwitterion + H2O + L-dopaquinone zwitterion | cytoplasm | - | SVEN_RS33880 | -
R00031: 1,2-benzenediol:oxygen oxidoreductase | O2 + 2 L-Tyrosine <=> 2 L-dopa zwitterion | cytoplasm | - | SVEN_RS33880 | -
R02080: 3,4-Dihydroxy-L-phenylalanine carboxy-lyase | H+ + L-dopa zwitterion <=> CO2 + dopamine | cytoplasm | - | SVEN_RS03080 | -
R00045: 3,4-dihydroxy-L-phenylalanine:oxygen oxidoreductase | 2 L-dopa zwitterion + O2 <=> 2 L-dopaquinone zwitterion + 2 H2O | cytoplasm | - | SVEN_RS33880 | -